docosahexaenoate biosynthesis III (6-desaturase, mammals) in Stanieria cyanosphaera
Subsystem of Stanieria-Cyanosphaera (paromita98/RECONSTRUCTION-OF-GENOME-SCALE-METABOLIC-MODEL), a genome-scale metabolic model of Stanieria cyanosphaera. It holds 25 reactions.

1. Succinyl-CoA:acetyl-CoA C-acyltransferase (rxn00598_c0), EC 2.3.1.9, 2.3.1.16
   CoA + 3-Oxoadipyl-CoA → Acetyl-CoA + Succinyl-CoA  (cytosol)
   KEGG R00829; MetaNetX MNXR94967

2. acetyl-CoA:propanoyl-CoA 2-C-acetyltransferase (rxn00676_c0), EC 2.3.1.9, 2.3.1.16
   Acetyl-CoA + Propionyl-CoA ⇌ CoA + 2-Methylacetoacetyl-CoA  (cytosol)
   KEGG R00927; MetaNetX MNXR95195

3. butanoyl-CoA:acetyl-CoA C-butanoyltransferase (rxn00874_c0), EC 2.3.1.9, 2.3.1.16
   Acetyl-CoA + Butyryl-CoA ⇌ CoA + 3-Oxohexanoyl-CoA  (cytosol)
   KEGG R01177; MetaNetX MNXR95196

4. Octanoyl-CoA:acetyl-CoA C-acyltransferase (rxn02680_c0), EC 2.3.1.9, 2.3.1.16
   Acetyl-CoA + Octanoyl-CoA ⇌ CoA + 3-Oxodecanoyl-CoA  (cytosol)
   KEGG R03778; MetaNetX MNXR95198

5. myristoyl-CoA:acetylCoA C-myristoyltransferase (rxn02804_c0), EC 2.3.1.9, 2.3.1.16
   Acetyl-CoA + Myristoyl-CoA ⇌ CoA + 3-Oxopalmitoyl-CoA  (cytosol)
   KEGG R03991; MetaNetX MNXR95203

6. Decanoyl-CoA:acetyl-CoA C-acyltransferase (rxn03243_c0), EC 2.3.1.9, 2.3.1.16
   Acetyl-CoA + Decanoyl-CoA ⇌ CoA + 3-Oxododecanoyl-CoA  (cytosol)
   KEGG R04742; MetaNetX MNXR95200

7. Hexanoyl-CoA:acetyl-CoA C-acyltransferase (rxn03248_c0), EC 2.3.1.9, 2.3.1.16
   Acetyl-CoA + Hexanoyl-CoA ⇌ CoA + 3-Oxooctanoyl-CoA  (cytosol)
   KEGG R04747; MetaNetX MNXR109092

8. rxn03796 (rxn03796_c0), EC 2.3.1.9, 2.3.1.16
   CoA + Benzoyl acetyl-CoA ⇌ H+ + Acetyl-CoA + Benzoyl-CoA  (cytosol)
   KEGG R05506; MetaNetX MNXR109642

9. Acyl-CoA:acetyl-CoA C-acyltransferase (rxn05831_c0), EC 2.3.1.9, 2.3.1.16
   Acetyl-CoA + Acyl-CoA ⇌ CoA + 3-Oxoacyl-CoA  (cytosol)
   KEGG R00391; MetaNetX MNXR100928

10. Lauroyl-CoA:acetyl-CoA C-acyltransferase (rxn06510_c0), EC 2.3.1.9, 2.3.1.16
   Acetyl-CoA + Lauroyl-CoA ⇌ CoA + 3-Oxotetradecanoyl-CoA  (cytosol)
   KEGG R03858; MetaNetX MNXR95201

11. rxn07681 (rxn07681_c0), EC 2.3.1.9, 2.3.1.16
   Acetyl-CoA + OPC6-CoA ⇌ CoA + 3-Oxo-OPC8-CoA  (cytosol)
   KEGG R07891; MetaNetX MNXR111474

12. rxn07685 (rxn07685_c0), EC 2.3.1.9, 2.3.1.16
   Acetyl-CoA + OPC4-CoA ⇌ CoA + 3-Oxo-OPC6-CoA  (cytosol)
   KEGG R07895; MetaNetX MNXR111478

13. rxn07689 (rxn07689_c0), EC 2.3.1.9, 2.3.1.16
   Acetyl-CoA + (+)-7-Isojasmonic acid CoA ⇌ CoA + 3-Oxo-OPC4-CoA  (cytosol)
   KEGG R07899; MetaNetX MNXR111482

14. rxn07727 (rxn07727_c0), EC 2.3.1.9, 2.3.1.16
   Acetyl-CoA + (4Z,7Z,10Z,13Z,16Z,19Z)-Docosahexaenoyl-CoA ⇌ CoA + (6Z,9Z,12Z,15Z,18Z,21Z)-3-Oxotetracosahexa-6,9,12,15,18,21-enoyl-CoA  (cytosol)
   KEGG R07937; MetaNetX MNXR111520

15. rxn07743 (rxn07743_c0), EC 2.3.1.9, 2.3.1.16
   Acetyl-CoA + (4Z,7Z,10Z,13Z,16Z)-Docosapentaenoyl-CoA ⇌ CoA + (6Z,9Z,12Z,15Z,18Z)-3-Oxotetracosapenta-6,9,12,15,18-enoyl-CoA  (cytosol)
   KEGG R07953; MetaNetX MNXR111536

16. 7-methyl-3-oxo-6-octenoyl-CoA:acetyl-CoA C-acyltransferase (rxn07880_c0), EC 2.3.1.9, 2.3.1.16
   CoA + 7-Methyl-3-oxo-6-octenoyl-CoA ⇌ Acetyl-CoA + 5-Methylhex-4-enoyl-CoA  (cytosol)
   KEGG R08091; MetaNetX MNXR111670

17. 3-methylcrotonyl-CoA:acetyl-CoA C-acyltransferase (rxn07884_c0), EC 2.3.1.9, 2.3.1.16
   CoA + 5-Methyl-3-oxo-4-hexenoyl-CoA ⇌ H+ + Acetyl-CoA + Dimethylacryloyl-CoA  (cytosol)
   KEGG R08095; MetaNetX MNXR111674

18. 3-Hydroxypropionyl-CoA hydro-lyase (rxn02181_c0), EC 4.2.1.116
   3-Hydroxypropanoyl-CoA ⇌ H2O + Acrylyl-CoA  (cytosol)
   KEGG R03045; MetaNetX MNXR100691

19. acetyl-CoA C-acyltransferase, putative / 3-ketoacyl-CoA thiolase, putative (rxn03288_c0), EC 2.3.1.9, 2.3.1.16
   CoA + 3alpha,7alpha-Dihydroxy-5beta-24-oxocholestanoyl-CoA → Propionyl-CoA + Chenodeoxyglycocholoyl-CoA  (cytosol)

20. 3-ketoacyl-CoA thiolase (rxn08767_c0), EC 2.3.1.9, 2.3.1.16
   CoA + 3-Oxostearoyl-CoA → H+ + Acetyl-CoA + Palmitoyl-CoA  (cytosol)

21. acyl-CoA oxidase (hexadecanoyl-CoA), peroxisomal (rxn09476_c0), EC 1.3.3.6
   O2 + Palmitoyl-CoA → H2O2 + (2E)-Hexadecenoyl-CoA  (cytosol)

22. acyl-CoA oxidase (octadecanoyl-CoA), peroxisomal (rxn09475_c0), EC 1.3.3.6
   H+ + O2 + strcoa → H2O2 + (2E)-Octadecenoyl-CoA  (cytosol)

23. acyl-CoA oxidase (rxn09477_c0), EC 1.3.3.6
   O2 + Myristoyl-CoA → H2O2 + (2E)-Tetradecenoyl-CoA  (cytosol)

24. acyl-CoA oxidase (dodecanoyl-CoA), peroxisomal (rxn09478_c0), EC 1.3.3.6
   O2 + Lauroyl-CoA → H2O2 + (2E)-Dodecenoyl-CoA  (cytosol)

25. acyl-CoA oxidase (decanoyl-CoA), peroxisomal (rxn09479_c0), EC 1.3.3.6
   O2 + Decanoyl-CoA → H2O2 + (2E)-Decenoyl-CoA  (cytosol)